Metabolic pathways - Colletes gigas (part 1 of 9)
KEGG pathway cgig01100
Organism: Colletes gigas (Eukaryotes > Animals > Insects > Hymenoptera)
Derived from the reference map by orthology, which does not show that the pathway is active here.
Class: Pathway map

[Fatty acid biosynthesis, elongation (module M00083, complete in this genome)]
(1) Acetyl-[acyl-carrier protein] + Malonyl-[acyl-carrier protein] <=> Acetoacetyl-[acp]. Acetyl-[acyl-carrier protein] + Malonyl-[acyl-carrier protein] <=> Acetoacetyl-[acp] + CO2 + Acyl-carrier protein (R04355, EC 2.3.1.179, 2.3.1.85). Catalysed by fatty acid synthase, animal type: 122396376, FASN1 (122397043); 3-oxoacyl-[acyl-carrier-protein] synthase II: 122398168.
(2) Acetoacetyl-[acp] <=> (3R)-3-Hydroxybutanoyl-[acyl-carrier protein]. (3R)-3-Hydroxybutanoyl-[acyl-carrier protein] + NADP+ <=> Acetoacetyl-[acp] + NADPH + H+ (R04533, EC 2.3.1.85). Catalysed by fatty acid synthase, animal type: 122396376, FASN1.
(3) (3R)-3-Hydroxybutanoyl-[acyl-carrier protein] <=> But-2-enoyl-[acyl-carrier protein]. (3R)-3-Hydroxybutanoyl-[acyl-carrier protein] <=> But-2-enoyl-[acyl-carrier protein] + H2O (R04428, EC 2.3.1.85). Catalysed by fatty acid synthase, animal type: 122396376, FASN1.
(4) But-2-enoyl-[acyl-carrier protein] <=> Butyryl-[acp]. Butyryl-[acp] + NADP+ <=> But-2-enoyl-[acyl-carrier protein] + NADPH + H+ (R04430, EC 2.3.1.85, 1.3.1.-). Catalysed by fatty acid synthase, animal type: 122396376, FASN1; mitochondrial enoyl-[acyl-carrier protein] reductase / trans-2-enoyl-CoA reductase: 122396730.
(5) Butyryl-[acp] + Malonyl-[acyl-carrier protein] <=> 3-Oxohexanoyl-[acp]. Butyryl-[acp] + Malonyl-[acyl-carrier protein] <=> 3-Oxohexanoyl-[acp] + CO2 + Acyl-carrier protein (R04952, EC 2.3.1.179, 2.3.1.85). Catalysed by fatty acid synthase, animal type: 122396376, FASN1; 3-oxoacyl-[acyl-carrier-protein] synthase II: 122398168.
(6) 3-Oxohexanoyl-[acp] <=> (3R)-3-Hydroxyhexanoyl-[acyl-carrier protein]. (3R)-3-Hydroxyhexanoyl-[acyl-carrier protein] + NADP+ <=> 3-Oxohexanoyl-[acp] + NADPH + H+ (R04953, EC 2.3.1.85). Catalysed by fatty acid synthase, animal type: 122396376, FASN1.
(7) (3R)-3-Hydroxyhexanoyl-[acyl-carrier protein] <=> trans-Hex-2-enoyl-[acp]. (3R)-3-Hydroxyhexanoyl-[acyl-carrier protein] <=> trans-Hex-2-enoyl-[acp] + H2O (R04954, EC 2.3.1.85). Catalysed by fatty acid synthase, animal type: 122396376, FASN1.
(8) trans-Hex-2-enoyl-[acp] <=> Hexanoyl-[acp]. Hexanoyl-[acp] + NADP+ <=> trans-Hex-2-enoyl-[acp] + NADPH + H+ (R04956, EC 2.3.1.85, 1.3.1.-). Catalysed by fatty acid synthase, animal type: 122396376, FASN1; mitochondrial enoyl-[acyl-carrier protein] reductase / trans-2-enoyl-CoA reductase: 122396730.
(9) Hexanoyl-[acp] + Malonyl-[acyl-carrier protein] <=> 3-Oxooctanoyl-[acp]. Hexanoyl-[acp] + Malonyl-[acyl-carrier protein] <=> 3-Oxooctanoyl-[acp] + CO2 + Acyl-carrier protein (R04957, EC 2.3.1.179, 2.3.1.85). Catalysed by fatty acid synthase, animal type: 122396376, FASN1; 3-oxoacyl-[acyl-carrier-protein] synthase II: 122398168.
(10) 3-Oxooctanoyl-[acp] <=> (3R)-3-Hydroxyoctanoyl-[acyl-carrier protein]. (3R)-3-Hydroxyoctanoyl-[acyl-carrier protein] + NADP+ <=> 3-Oxooctanoyl-[acp] + NADPH + H+ (R04536, EC 2.3.1.85). Catalysed by fatty acid synthase, animal type: 122396376, FASN1.
(11) (3R)-3-Hydroxyoctanoyl-[acyl-carrier protein] <=> trans-Oct-2-enoyl-[acp]. (3R)-3-Hydroxyoctanoyl-[acyl-carrier protein] <=> trans-Oct-2-enoyl-[acp] + H2O (R04537, EC 2.3.1.85). Catalysed by fatty acid synthase, animal type: 122396376, FASN1.
(12) trans-Oct-2-enoyl-[acp] <=> Octanoyl-[acp]. Octanoyl-[acp] + NADP+ <=> trans-Oct-2-enoyl-[acp] + NADPH + H+ (R04959, EC 2.3.1.85, 1.3.1.-). Catalysed by fatty acid synthase, animal type: 122396376, FASN1; mitochondrial enoyl-[acyl-carrier protein] reductase / trans-2-enoyl-CoA reductase: 122396730.
(13) Octanoyl-[acp] + Malonyl-[acyl-carrier protein] <=> 3-Oxodecanoyl-[acp]. Octanoyl-[acp] + Malonyl-[acyl-carrier protein] <=> 3-Oxodecanoyl-[acp] + CO2 + Acyl-carrier protein (R04960, EC 2.3.1.179, 2.3.1.85). Catalysed by fatty acid synthase, animal type: 122396376, FASN1; 3-oxoacyl-[acyl-carrier-protein] synthase II: 122398168.
(14) 3-Oxodecanoyl-[acp] <=> (3R)-3-Hydroxydecanoyl-[acyl-carrier protein]. (3R)-3-Hydroxydecanoyl-[acyl-carrier protein] + NADP+ <=> 3-Oxodecanoyl-[acp] + NADPH (R04534, EC 2.3.1.85). Catalysed by fatty acid synthase, animal type: 122396376, FASN1.
(15) (3R)-3-Hydroxydecanoyl-[acyl-carrier protein] <=> trans-Dec-2-enoyl-[acp]. (3R)-3-Hydroxydecanoyl-[acyl-carrier protein] <=> trans-Dec-2-enoyl-[acp] + H2O (R04535, EC 2.3.1.85). Catalysed by fatty acid synthase, animal type: 122396376, FASN1.
(16) trans-Dec-2-enoyl-[acp] <=> Decanoyl-[acp]. Decanoyl-[acp] + NADP+ <=> trans-Dec-2-enoyl-[acp] + NADPH + H+ (R04962, EC 2.3.1.85, 1.3.1.-). Catalysed by fatty acid synthase, animal type: 122396376, FASN1; mitochondrial enoyl-[acyl-carrier protein] reductase / trans-2-enoyl-CoA reductase: 122396730.
(17) Decanoyl-[acp] + Malonyl-[acyl-carrier protein] <=> 3-Oxododecanoyl-[acp]. Decanoyl-[acp] + Malonyl-[acyl-carrier protein] <=> 3-Oxododecanoyl-[acp] + CO2 + Acyl-carrier protein (R04963, EC 2.3.1.179, 2.3.1.85). Catalysed by fatty acid synthase, animal type: 122396376, FASN1; 3-oxoacyl-[acyl-carrier-protein] synthase II: 122398168.
(18) 3-Oxododecanoyl-[acp] <=> (3R)-3-Hydroxydodecanoyl-[acyl-carrier protein]. (3R)-3-Hydroxydodecanoyl-[acyl-carrier protein] + NADP+ <=> 3-Oxododecanoyl-[acp] + NADPH + H+ (R04964, EC 2.3.1.85). Catalysed by fatty acid synthase, animal type: 122396376, FASN1.
(19) (3R)-3-Hydroxydodecanoyl-[acyl-carrier protein] <=> trans-Dodec-2-enoyl-[acp]. (3R)-3-Hydroxydodecanoyl-[acyl-carrier protein] <=> trans-Dodec-2-enoyl-[acp] + H2O (R04965, EC 2.3.1.85). Catalysed by fatty acid synthase, animal type: 122396376, FASN1.
(20) trans-Dodec-2-enoyl-[acp] <=> Dodecanoyl-[acyl-carrier protein]. Dodecanoyl-[acyl-carrier protein] + NADP+ <=> trans-Dodec-2-enoyl-[acp] + NADPH + H+ (R04725, EC 2.3.1.85, 1.3.1.-). Catalysed by fatty acid synthase, animal type: 122396376, FASN1; mitochondrial enoyl-[acyl-carrier protein] reductase / trans-2-enoyl-CoA reductase: 122396730.
(21) Dodecanoyl-[acyl-carrier protein] + Malonyl-[acyl-carrier protein] <=> 3-Oxotetradecanoyl-[acp]. Dodecanoyl-[acyl-carrier protein] + Malonyl-[acyl-carrier protein] <=> 3-Oxotetradecanoyl-[acp] + CO2 + Acyl-carrier protein (R04726, EC 2.3.1.179, 2.3.1.85). Catalysed by fatty acid synthase, animal type: 122396376, FASN1; 3-oxoacyl-[acyl-carrier-protein] synthase II: 122398168.
(22) 3-Oxotetradecanoyl-[acp] <=> (3R)-3-Hydroxytetradecanoyl-[acyl-carrier protein]. (3R)-3-Hydroxytetradecanoyl-[acyl-carrier protein] + NADP+ <=> 3-Oxotetradecanoyl-[acp] + NADPH + H+ (R04566, EC 2.3.1.85). Catalysed by fatty acid synthase, animal type: 122396376, FASN1.
(23) (3R)-3-Hydroxytetradecanoyl-[acyl-carrier protein] <=> trans-Tetradec-2-enoyl-[acp]. (3R)-3-Hydroxytetradecanoyl-[acyl-carrier protein] <=> trans-Tetradec-2-enoyl-[acp] + H2O (R04568, EC 2.3.1.85). Catalysed by fatty acid synthase, animal type: 122396376, FASN1.
(24) trans-Tetradec-2-enoyl-[acp] <=> Tetradecanoyl-[acp]. Tetradecanoyl-[acp] + NADP+ <=> trans-Tetradec-2-enoyl-[acp] + NADPH + H+ (R04967, EC 2.3.1.85, 1.3.1.-). Catalysed by fatty acid synthase, animal type: 122396376, FASN1; mitochondrial enoyl-[acyl-carrier protein] reductase / trans-2-enoyl-CoA reductase: 122396730.
(25) Tetradecanoyl-[acp] + Malonyl-[acyl-carrier protein] <=> 3-Oxohexadecanoyl-[acp]. Tetradecanoyl-[acp] + Malonyl-[acyl-carrier protein] <=> 3-Oxohexadecanoyl-[acp] + CO2 + Acyl-carrier protein (R04968, EC 2.3.1.179, 2.3.1.85). Catalysed by fatty acid synthase, animal type: 122396376, FASN1; 3-oxoacyl-[acyl-carrier-protein] synthase II: 122398168.
(26) 3-Oxohexadecanoyl-[acp] <=> (3R)-3-Hydroxypalmitoyl-[acyl-carrier protein]. (3R)-3-Hydroxypalmitoyl-[acyl-carrier protein] + NADP+ <=> 3-Oxohexadecanoyl-[acp] + NADPH + H+ (R04543, EC 2.3.1.85). Catalysed by fatty acid synthase, animal type: 122396376, FASN1.
(27) (3R)-3-Hydroxypalmitoyl-[acyl-carrier protein] <=> trans-Hexadec-2-enoyl-[acp]. (3R)-3-Hydroxypalmitoyl-[acyl-carrier protein] <=> trans-Hexadec-2-enoyl-[acp] + H2O (R04544, EC 2.3.1.85). Catalysed by fatty acid synthase, animal type: 122396376, FASN1.
(28) trans-Hexadec-2-enoyl-[acp] <=> Hexadecanoyl-[acp]. Hexadecanoyl-[acp] + NADP+ <=> trans-Hexadec-2-enoyl-[acp] + NADPH + H+ (R04970, EC 2.3.1.85, 1.3.1.-). Catalysed by fatty acid synthase, animal type: 122396376, FASN1; mitochondrial enoyl-[acyl-carrier protein] reductase / trans-2-enoyl-CoA reductase: 122396730.

[beta-Oxidation (module M00087, complete in this genome)]
(1) Palmitoyl-CoA <=> trans-Hexadec-2-enoyl-CoA. Palmitoyl-CoA + FAD <=> trans-Hexadec-2-enoyl-CoA + FADH2 (R01279, EC 1.3.3.6, 1.3.8.7, 1.3.8.9). Catalysed by acyl-CoA oxidase: 122401598, 122405492; acyl-CoA dehydrogenase: Mcad (122395460); very long chain acyl-CoA dehydrogenase: Acadvl (122404056).
(2) trans-Hexadec-2-enoyl-CoA <=> (S)-3-Hydroxyhexadecanoyl-CoA. (S)-3-Hydroxyhexadecanoyl-CoA <=> trans-Hexadec-2-enoyl-CoA + H2O (R04738, EC 4.2.1.17). Catalysed by enoyl-CoA hydratase: Echs1 (122402515); enoyl-CoA hydratase / long-chain 3-hydroxyacyl-CoA dehydrogenase: Mtpalpha (122404552).
(3) (S)-3-Hydroxyhexadecanoyl-CoA <=> 3-Oxopalmitoyl-CoA. (S)-3-Hydroxyhexadecanoyl-CoA + NAD+ <=> 3-Oxopalmitoyl-CoA + NADH + H+ (R04737, EC 1.1.1.211). Catalysed by enoyl-CoA hydratase / long-chain 3-hydroxyacyl-CoA dehydrogenase: Mtpalpha.
(4) 3-Oxopalmitoyl-CoA <=> Tetradecanoyl-CoA + Acetyl-CoA. Tetradecanoyl-CoA + Acetyl-CoA <=> CoA + 3-Oxopalmitoyl-CoA (R03991, EC 2.3.1.16). Catalysed by acetyl-CoA acyltransferase 2: yip2 (122401890); acetyl-CoA acyltransferase: Mtpbeta (122404537).
(5) Tetradecanoyl-CoA <=> trans-Tetradec-2-enoyl-CoA. Tetradecanoyl-CoA + FAD <=> trans-Tetradec-2-enoyl-CoA + FADH2 (R03990, EC 1.3.3.6, 1.3.8.7, 1.3.8.9). Catalysed by acyl-CoA oxidase: 122401598, 122405492; acyl-CoA dehydrogenase: Mcad; very long chain acyl-CoA dehydrogenase: Acadvl.
(6) trans-Tetradec-2-enoyl-CoA <=> (S)-3-Hydroxytetradecanoyl-CoA. (S)-3-Hydroxytetradecanoyl-CoA <=> trans-Tetradec-2-enoyl-CoA + H2O (R04740, EC 4.2.1.17). Catalysed by enoyl-CoA hydratase: Echs1; enoyl-CoA hydratase / long-chain 3-hydroxyacyl-CoA dehydrogenase: Mtpalpha.
(7) (S)-3-Hydroxytetradecanoyl-CoA <=> 3-Oxotetradecanoyl-CoA. (S)-3-Hydroxytetradecanoyl-CoA + NAD+ <=> 3-Oxotetradecanoyl-CoA + NADH (R04739, EC 1.1.1.211). Catalysed by enoyl-CoA hydratase / long-chain 3-hydroxyacyl-CoA dehydrogenase: Mtpalpha.
(8) 3-Oxotetradecanoyl-CoA <=> Lauroyl-CoA + Acetyl-CoA. Lauroyl-CoA + Acetyl-CoA <=> CoA + 3-Oxotetradecanoyl-CoA (R03858, EC 2.3.1.16). Catalysed by acetyl-CoA acyltransferase 2: yip2; acetyl-CoA acyltransferase: Mtpbeta.
(9) Lauroyl-CoA <=> 2-trans-Dodecenoyl-CoA. Lauroyl-CoA + FAD <=> 2-trans-Dodecenoyl-CoA + FADH2 (R03857, EC 1.3.3.6, 1.3.8.7). Catalysed by acyl-CoA oxidase: 122401598, 122405492; acyl-CoA dehydrogenase: Mcad.
(10) 2-trans-Dodecenoyl-CoA <=> (S)-3-Hydroxydodecanoyl-CoA. (S)-3-Hydroxydodecanoyl-CoA <=> 2-trans-Dodecenoyl-CoA + H2O (R04170, EC 4.2.1.17). Catalysed by enoyl-CoA hydratase: Echs1; enoyl-CoA hydratase / long-chain 3-hydroxyacyl-CoA dehydrogenase: Mtpalpha.
(11) (S)-3-Hydroxydodecanoyl-CoA <=> 3-Oxododecanoyl-CoA. (S)-3-Hydroxydodecanoyl-CoA + NAD+ <=> 3-Oxododecanoyl-CoA + NADH + H+ (R04741, EC 1.1.1.211). Catalysed by enoyl-CoA hydratase / long-chain 3-hydroxyacyl-CoA dehydrogenase: Mtpalpha.
(12) 3-Oxododecanoyl-CoA <=> Decanoyl-CoA + Acetyl-CoA. Decanoyl-CoA + Acetyl-CoA <=> CoA + 3-Oxododecanoyl-CoA (R04742, EC 2.3.1.16). Catalysed by acetyl-CoA acyltransferase 2: yip2; acetyl-CoA acyltransferase: Mtpbeta.
(13) Decanoyl-CoA <=> trans-Dec-2-enoyl-CoA. Decanoyl-CoA + FAD <=> trans-Dec-2-enoyl-CoA + FADH2 (R04754, EC 1.3.3.6, 1.3.8.7). Catalysed by acyl-CoA oxidase: 122401598, 122405492; acyl-CoA dehydrogenase: Mcad.
(14) trans-Dec-2-enoyl-CoA <=> (S)-Hydroxydecanoyl-CoA. (S)-Hydroxydecanoyl-CoA <=> trans-Dec-2-enoyl-CoA + H2O (R04744, EC 4.2.1.17). Catalysed by enoyl-CoA hydratase: Echs1; enoyl-CoA hydratase / long-chain 3-hydroxyacyl-CoA dehydrogenase: Mtpalpha.
(15) (S)-Hydroxydecanoyl-CoA <=> 3-Oxodecanoyl-CoA. (S)-Hydroxydecanoyl-CoA + NAD+ <=> 3-Oxodecanoyl-CoA + NADH + H+ (R04743, EC 1.1.1.211). Catalysed by enoyl-CoA hydratase / long-chain 3-hydroxyacyl-CoA dehydrogenase: Mtpalpha.
(16) 3-Oxodecanoyl-CoA <=> Octanoyl-CoA + Acetyl-CoA. Octanoyl-CoA + Acetyl-CoA <=> CoA + 3-Oxodecanoyl-CoA (R03778, EC 2.3.1.16). Catalysed by acetyl-CoA acyltransferase 2: yip2; acetyl-CoA acyltransferase: Mtpbeta.
(17) Octanoyl-CoA <=> trans-Oct-2-enoyl-CoA. Octanoyl-CoA + FAD <=> trans-Oct-2-enoyl-CoA + FADH2 (R03777, EC 1.3.3.6, 1.3.8.7). Catalysed by acyl-CoA oxidase: 122401598, 122405492; acyl-CoA dehydrogenase: Mcad.
(18) trans-Oct-2-enoyl-CoA <=> (S)-3-Hydroxyoctanoyl-CoA. (S)-3-Hydroxyoctanoyl-CoA <=> trans-Oct-2-enoyl-CoA + H2O (R04746, EC 4.2.1.17). Catalysed by enoyl-CoA hydratase: Echs1; enoyl-CoA hydratase / long-chain 3-hydroxyacyl-CoA dehydrogenase: Mtpalpha.
(19) (S)-3-Hydroxyoctanoyl-CoA <=> 3-Oxooctanoyl-CoA. (S)-3-Hydroxyoctanoyl-CoA + NAD+ <=> 3-Oxooctanoyl-CoA + NADH + H+ (R04745, EC 1.1.1.211). Catalysed by enoyl-CoA hydratase / long-chain 3-hydroxyacyl-CoA dehydrogenase: Mtpalpha.
(20) 3-Oxooctanoyl-CoA <=> Hexanoyl-CoA + Acetyl-CoA. Hexanoyl-CoA + Acetyl-CoA <=> CoA + 3-Oxooctanoyl-CoA (R04747, EC 2.3.1.16). Catalysed by acetyl-CoA acyltransferase 2: yip2; acetyl-CoA acyltransferase: Mtpbeta.
(21) Hexanoyl-CoA <=> trans-Hex-2-enoyl-CoA. Hexanoyl-CoA + FAD <=> trans-Hex-2-enoyl-CoA + FADH2 (R04751, EC 1.3.3.6, 1.3.8.1, 1.3.8.5, 1.3.8.7). Catalysed by acyl-CoA oxidase: 122401598, 122405492; butyryl-CoA dehydrogenase: Arc42 (122397804); acyl-CoA dehydrogenase: Mcad; short-chain 2-methylacyl-CoA dehydrogenase: 122394773.
(22) trans-Hex-2-enoyl-CoA <=> (S)-Hydroxyhexanoyl-CoA. (S)-Hydroxyhexanoyl-CoA <=> trans-Hex-2-enoyl-CoA + H2O (R04749, EC 4.2.1.17). Catalysed by enoyl-CoA hydratase: Echs1; enoyl-CoA hydratase / long-chain 3-hydroxyacyl-CoA dehydrogenase: Mtpalpha.
(23) (S)-Hydroxyhexanoyl-CoA <=> 3-Oxohexanoyl-CoA. (S)-Hydroxyhexanoyl-CoA + NAD+ <=> 3-Oxohexanoyl-CoA + NADH + H+ (R04748, EC 1.1.1.211). Catalysed by enoyl-CoA hydratase / long-chain 3-hydroxyacyl-CoA dehydrogenase: Mtpalpha.
(24) 3-Oxohexanoyl-CoA <=> Butanoyl-CoA + Acetyl-CoA. Acetyl-CoA + Butanoyl-CoA <=> CoA + 3-Oxohexanoyl-CoA (R01177, EC 2.3.1.16, 2.3.1.9). Catalysed by acetyl-CoA C-acetyltransferase: Acat2 (122397951), Acat1 (122399859); acetyl-CoA acyltransferase 2: yip2; acetyl-CoA acyltransferase: Mtpbeta.
(25) Butanoyl-CoA <=> Crotonoyl-CoA. Butanoyl-CoA + FAD <=> FADH2 + Crotonoyl-CoA (R01175, EC 1.3.3.6, 1.3.8.1, 1.3.8.7). Catalysed by acyl-CoA oxidase: 122401598, 122405492; butyryl-CoA dehydrogenase: Arc42; acyl-CoA dehydrogenase: Mcad; short-chain 2-methylacyl-CoA dehydrogenase: 122394773.
(26) Crotonoyl-CoA <=> (S)-3-Hydroxybutanoyl-CoA. (S)-3-Hydroxybutanoyl-CoA <=> Crotonoyl-CoA + H2O (R03026, EC 4.2.1.17). Catalysed by enoyl-CoA hydratase: Echs1; enoyl-CoA hydratase / long-chain 3-hydroxyacyl-CoA dehydrogenase: Mtpalpha.
(27) (S)-3-Hydroxybutanoyl-CoA <=> Acetoacetyl-CoA. Reaction R01975. No gene is listed for this step.
(28) Acetoacetyl-CoA <=> Acetyl-CoA. 2 Acetyl-CoA <=> CoA + Acetoacetyl-CoA (R00238, EC 2.3.1.16, 2.3.1.9). Catalysed by acetyl-CoA C-acetyltransferase: Acat2, Acat1; acetyl-CoA acyltransferase 2: yip2; acetyl-CoA acyltransferase: Mtpbeta.

[Fatty acid elongation in mitochondria (module M00085, complete in this genome)]
(1) Acyl-CoA + Acetyl-CoA => 3-Oxoacyl-CoA. Acyl-CoA + Acetyl-CoA <=> CoA + 3-Oxoacyl-CoA (R00391, EC 2.3.1.16). Catalysed by acetyl-CoA acyltransferase 2: yip2; acetyl-CoA acyltransferase: Mtpbeta.
(2) 3-Oxoacyl-CoA => (3S)-3-Hydroxyacyl-CoA. (3S)-3-Hydroxyacyl-CoA + NAD+ <=> 3-Oxoacyl-CoA + NADH + H+ (R01778, EC 1.1.1.211). Catalysed by enoyl-CoA hydratase / long-chain 3-hydroxyacyl-CoA dehydrogenase: Mtpalpha.
(3) (3S)-3-Hydroxyacyl-CoA => trans-2,3-Dehydroacyl-CoA. (3S)-3-Hydroxyacyl-CoA <=> trans-2,3-Dehydroacyl-CoA + H2O (R02685, EC 4.2.1.17). Catalysed by enoyl-CoA hydratase: Echs1; enoyl-CoA hydratase / long-chain 3-hydroxyacyl-CoA dehydrogenase: Mtpalpha.
(4) trans-2,3-Dehydroacyl-CoA => Acyl-CoA. Acyl-CoA + NADP+ <=> trans-2,3-Dehydroacyl-CoA + NADPH + H+ (R07162, EC 1.3.1.38). Catalysed by mitochondrial enoyl-[acyl-carrier protein] reductase / trans-2-enoyl-CoA reductase: 122396730.
(5) From the substrate of step 1: Butanoyl-CoA + Acetyl-CoA <=> 3-Oxohexanoyl-CoA. Reaction R01177 (Acat2, Acat1, yip2, Mtpbeta), as in step 24 of module M00087.
(6) 3-Oxohexanoyl-CoA <=> (S)-Hydroxyhexanoyl-CoA. Reaction R04748 (Mtpalpha), as in step 23 of module M00087.
(7) (S)-Hydroxyhexanoyl-CoA <=> trans-Hex-2-enoyl-CoA. Reaction R04749 (Echs1, Mtpalpha), as in step 22 of module M00087.
(8) trans-Hex-2-enoyl-CoA <=> Hexanoyl-CoA. trans-Hex-2-enoyl-CoA + NADPH + H+ <=> Hexanoyl-CoA + NADP+ (R06985, EC 1.3.1.38). Catalysed by mitochondrial enoyl-[acyl-carrier protein] reductase / trans-2-enoyl-CoA reductase: 122396730.
(9) Hexanoyl-CoA + Acetyl-CoA <=> 3-Oxooctanoyl-CoA. Reaction R04747 (yip2, Mtpbeta), as in step 20 of module M00087.
(10) 3-Oxooctanoyl-CoA <=> (S)-3-Hydroxyoctanoyl-CoA. Reaction R04745 (Mtpalpha), as in step 19 of module M00087.
(11) (S)-3-Hydroxyoctanoyl-CoA <=> trans-Oct-2-enoyl-CoA. Reaction R04746 (Echs1, Mtpalpha), as in step 18 of module M00087.
(12) trans-Oct-2-enoyl-CoA <=> Octanoyl-CoA. Octanoyl-CoA + NADP+ <=> trans-Oct-2-enoyl-CoA + NADPH + H+ (R03776, EC 1.3.1.38). Catalysed by mitochondrial enoyl-[acyl-carrier protein] reductase / trans-2-enoyl-CoA reductase: 122396730.
(13) Octanoyl-CoA + Acetyl-CoA <=> 3-Oxodecanoyl-CoA. Reaction R03778 (yip2, Mtpbeta), as in step 16 of module M00087.
(14) 3-Oxodecanoyl-CoA <=> (S)-Hydroxydecanoyl-CoA. Reaction R04743 (Mtpalpha), as in step 15 of module M00087.
(15) (S)-Hydroxydecanoyl-CoA <=> trans-Dec-2-enoyl-CoA. Reaction R04744 (Echs1, Mtpalpha), as in step 14 of module M00087.
(16) trans-Dec-2-enoyl-CoA <=> Decanoyl-CoA. Decanoyl-CoA + NADP+ <=> trans-Dec-2-enoyl-CoA + NADPH + H+ (R04753, EC 1.3.1.38). Catalysed by mitochondrial enoyl-[acyl-carrier protein] reductase / trans-2-enoyl-CoA reductase: 122396730.
(17) Decanoyl-CoA + Acetyl-CoA <=> 3-Oxododecanoyl-CoA. Reaction R04742 (yip2, Mtpbeta), as in step 12 of module M00087.
(18) 3-Oxododecanoyl-CoA <=> (S)-3-Hydroxydodecanoyl-CoA. Reaction R04741 (Mtpalpha), as in step 11 of module M00087.
(19) (S)-3-Hydroxydodecanoyl-CoA <=> 2-trans-Dodecenoyl-CoA. Reaction R04170 (Echs1, Mtpalpha), as in step 10 of module M00087.
(20) 2-trans-Dodecenoyl-CoA <=> Lauroyl-CoA. Lauroyl-CoA + NADP+ <=> 2-trans-Dodecenoyl-CoA + NADPH + H+ (R03856, EC 1.3.1.38). Catalysed by mitochondrial enoyl-[acyl-carrier protein] reductase / trans-2-enoyl-CoA reductase: 122396730.
(21) Lauroyl-CoA + Acetyl-CoA <=> 3-Oxotetradecanoyl-CoA. Reaction R03858 (yip2, Mtpbeta), as in step 8 of module M00087.
(22) 3-Oxotetradecanoyl-CoA <=> (S)-3-Hydroxytetradecanoyl-CoA. Reaction R04739 (Mtpalpha), as in step 7 of module M00087.
(23) (S)-3-Hydroxytetradecanoyl-CoA <=> trans-Tetradec-2-enoyl-CoA. Reaction R04740 (Echs1, Mtpalpha), as in step 6 of module M00087.
(24) trans-Tetradec-2-enoyl-CoA <=> Tetradecanoyl-CoA. Tetradecanoyl-CoA + NADP+ <=> trans-Tetradec-2-enoyl-CoA + NADPH + H+ (R03989, EC 1.3.1.38). Catalysed by mitochondrial enoyl-[acyl-carrier protein] reductase / trans-2-enoyl-CoA reductase: 122396730.
(25) Tetradecanoyl-CoA + Acetyl-CoA <=> 3-Oxopalmitoyl-CoA. Reaction R03991 (yip2, Mtpbeta), as in step 4 of module M00087.
(26) 3-Oxopalmitoyl-CoA <=> (S)-3-Hydroxyhexadecanoyl-CoA. Reaction R04737 (Mtpalpha), as in step 3 of module M00087.
(27) (S)-3-Hydroxyhexadecanoyl-CoA <=> trans-Hexadec-2-enoyl-CoA. Reaction R04738 (Echs1, Mtpalpha), as in step 2 of module M00087.
(28) trans-Hexadec-2-enoyl-CoA <=> Palmitoyl-CoA. Palmitoyl-CoA + NADP+ <=> trans-Hexadec-2-enoyl-CoA + NADPH + H+ (R01278, EC 1.3.1.38). Catalysed by mitochondrial enoyl-[acyl-carrier protein] reductase / trans-2-enoyl-CoA reductase: 122396730.

[Citrate cycle (TCA cycle, Krebs cycle) (module M00009, complete in this genome)]
(1) Acetyl-CoA + Oxaloacetate <=> Citrate. Citrate + CoA <=> Acetyl-CoA + H2O + Oxaloacetate (R00351, EC 2.3.3.1). Catalysed by citrate synthase: kdn (122401802), 122404801.
(2) Citrate <=> Isocitrate. Citrate <=> cis-Aconitate + H2O (R01325, EC 4.2.1.3). Catalysed by aconitate hydratase: 122396829, 122405413. Then: Isocitrate <=> cis-Aconitate + H2O (R01900, EC 4.2.1.3). Catalysed by aconitate hydratase: 122396829, 122405413. Alternatively: Citrate <=> Isocitrate (R01324, EC 4.2.1.3). Catalysed by aconitate hydratase: 122396829, 122405413.
(3) Isocitrate <=> 2-Oxoglutarate. Isocitrate + NADP+ <=> Oxalosuccinate + NADPH + H+ (R01899, EC 1.1.1.42). Catalysed by isocitrate dehydrogenase: Idh (122404921). Then: Oxalosuccinate <=> 2-Oxoglutarate + CO2 (R00268, EC 1.1.1.42). Catalysed by isocitrate dehydrogenase: Idh. Alternatively: Isocitrate + NADP+ <=> 2-Oxoglutarate + CO2 + NADPH + H+ (R00267, EC 1.1.1.42). Catalysed by isocitrate dehydrogenase: Idh. Alternatively: Isocitrate + NAD+ <=> 2-Oxoglutarate + CO2 + NADH + H+ (R00709, EC 1.1.1.41). Catalysed by isocitrate dehydrogenase (NAD+): Idh3b (122399950), Idh3g (122403317), Idh3a (122403471).
(4) 2-Oxoglutarate + Enzyme N6-(lipoyl)lysine => [Dihydrolipoyllysine-residue succinyltransferase] S-succinyldihydrolipoyllysine. 2-Oxoglutarate + Thiamin diphosphate <=> 3-Carboxy-1-hydroxypropyl-ThPP + CO2 (R00621, EC 1.2.4.2). Catalysed by 2-oxoglutarate dehydrogenase E1 component: Nc73EF (122398485), 122401148. Then: 3-Carboxy-1-hydroxypropyl-ThPP + Enzyme N6-(lipoyl)lysine <=> [Dihydrolipoyllysine-residue succinyltransferase] S-succinyldihydrolipoyllysine + Thiamin diphosphate (R03316, EC 1.2.4.2). Catalysed by 2-oxoglutarate dehydrogenase E1 component: Nc73EF, 122401148. Alternatively: 2-Oxoglutarate + Enzyme N6-(lipoyl)lysine <=> [Dihydrolipoyllysine-residue succinyltransferase] S-succinyldihydrolipoyllysine + CO2 (R01700, EC 1.2.4.2). Catalysed by 2-oxoglutarate dehydrogenase E1 component: Nc73EF, 122401148.
(5) [Dihydrolipoyllysine-residue succinyltransferase] S-succinyldihydrolipoyllysine => Succinyl-CoA + Enzyme N6-(dihydrolipoyl)lysine. Succinyl-CoA + Enzyme N6-(dihydrolipoyl)lysine <=> CoA + [Dihydrolipoyllysine-residue succinyltransferase] S-succinyldihydrolipoyllysine (R02570, EC 2.3.1.61). Catalysed by 2-oxoglutarate dehydrogenase E2 component (dihydrolipoamide succinyltransferase): 122399197.
(6) Enzyme N6-(dihydrolipoyl)lysine <=> Enzyme N6-(lipoyl)lysine. Enzyme N6-(dihydrolipoyl)lysine + NAD+ <=> Enzyme N6-(lipoyl)lysine + NADH + H+ (R07618, EC 1.8.1.4). Catalysed by dihydrolipoyl dehydrogenase: 122395990.
(7) Succinyl-CoA <=> Succinate. GTP + Succinate + CoA <=> GDP + Orthophosphate + Succinyl-CoA (R00432, EC 6.2.1.4). Catalysed by succinyl-CoA synthetase alpha subunit: Scsalpha1 (122404659); succinyl-CoA synthetase beta subunit: ScsbetaG (122396216), 122405542, 122405544. Alternatively: ITP + Succinate + CoA <=> IDP + Orthophosphate + Succinyl-CoA (R00727, EC 6.2.1.4). Catalysed by succinyl-CoA synthetase alpha subunit: Scsalpha1; succinyl-CoA synthetase beta subunit: ScsbetaG, 122405542, 122405544.
(8) Succinate <=> Fumarate. Quinone + Succinate <=> Hydroquinone + Fumarate (R02164, EC 1.3.5.1). Catalysed by succinate dehydrogenase (ubiquinone) flavoprotein subunit: SdhA (122398491), 122398495; succinate dehydrogenase (ubiquinone) iron-sulfur subunit: SdhB (122398389), 122400705; succinate dehydrogenase (ubiquinone) cytochrome b560 subunit: 122400297, 122402166; succinate dehydrogenase (ubiquinone) membrane anchor subunit: SdhD (122400475).
(9) Fumarate <=> (S)-Malate. (S)-Malate <=> Fumarate + H2O (R01082, EC 4.2.1.2). Catalysed by fumarate hydratase, class II: 122400343.
(10) (S)-Malate <=> Oxaloacetate. (S)-Malate + NAD+ <=> Oxaloacetate + NADH + H+ (R00342, EC 1.1.1.37). Catalysed by malate dehydrogenase: 122396577, Mdh1 (122397732); malate dehydrogenase: Mdh2 (122396540), 122397455, 122405345.

[Pentose phosphate pathway (Pentose phosphate cycle) (module M00004, complete in this genome)]
(1) beta-D-Glucose 6-phosphate <=> D-Glucono-1,5-lactone 6-phosphate. beta-D-Glucose 6-phosphate + NADP+ <=> D-Glucono-1,5-lactone 6-phosphate + NADPH + H+ (R02736, EC 1.1.1.363, 1.1.1.49). Catalysed by glucose-6-phosphate 1-dehydrogenase: Zw (122397808). Alternatively: beta-D-Glucose 6-phosphate + NAD+ <=> D-Glucono-1,5-lactone 6-phosphate + NADH + H+ (R10907, EC 1.1.1.363). Catalysed by glucose-6-phosphate 1-dehydrogenase: Zw.
(2) D-Glucono-1,5-lactone 6-phosphate <=> 6-Phospho-D-gluconate. D-Glucono-1,5-lactone 6-phosphate + H2O <=> 6-Phospho-D-gluconate (R02035, EC 3.1.1.31). Catalysed by 6-phosphogluconolactonase: Pgls (122395019).
(3) 6-Phospho-D-gluconate <=> D-Ribulose 5-phosphate. 6-Phospho-D-gluconate + NADP+ <=> D-Ribulose 5-phosphate + CO2 + NADPH + H+ (R01528, EC 1.1.1.44). Catalysed by 6-phosphogluconate dehydrogenase: Pgd (122401801). Alternatively: 6-Phospho-D-gluconate + NAD+ <=> D-Ribulose 5-phosphate + CO2 + NADH + H+ (R10221, EC 1.1.1.343). Catalysed by 6-phosphogluconate dehydrogenase: Pgd.
(4) D-Ribulose 5-phosphate <=> D-Xylulose 5-phosphate (R01529, EC 5.1.3.1). Catalysed by ribulose-phosphate 3-epimerase: Rpe (122397405).
(5) From the product of step 3: D-Ribulose 5-phosphate <=> D-Ribose 5-phosphate. D-Ribose 5-phosphate <=> D-Ribulose 5-phosphate (R01056, EC 5.3.1.6). Catalysed by ribose 5-phosphate isomerase A: Rpi (122394790).
(6) D-Ribose 5-phosphate + D-Xylulose 5-phosphate <=> Sedoheptulose 7-phosphate + D-Glyceraldehyde 3-phosphate. Sedoheptulose 7-phosphate + D-Glyceraldehyde 3-phosphate <=> D-Ribose 5-phosphate + D-Xylulose 5-phosphate (R01641, EC 2.2.1.1). Catalysed by transketolase: 122398038.
(7) Sedoheptulose 7-phosphate + D-Glyceraldehyde 3-phosphate <=> D-Erythrose 4-phosphate + D-Fructose 6-phosphate (R08575, EC 2.2.1.2). Catalysed by transaldolase: Taldo (122402171).
(8) D-Erythrose 4-phosphate + D-Xylulose 5-phosphate <=> D-Fructose 6-phosphate + D-Glyceraldehyde 3-phosphate. D-Fructose 6-phosphate + D-Glyceraldehyde 3-phosphate <=> D-Erythrose 4-phosphate + D-Xylulose 5-phosphate (R01067, EC 2.2.1.1). Catalysed by transketolase: 122398038.
(9) D-Fructose 6-phosphate <=> alpha-D-Glucose 6-phosphate. alpha-D-Glucose 6-phosphate <=> D-Fructose 6-phosphate (R13199, EC 5.3.1.9). Catalysed by glucose-6-phosphate isomerase: Pgi (122404871).
(10) alpha-D-Glucose 6-phosphate <=> beta-D-Glucose 6-phosphate (R02739, EC 5.1.3.15, 5.3.1.9). Catalysed by glucose-6-phosphate 1-epimerase: 122396348; glucose-6-phosphate isomerase: Pgi.

[Glycolysis (Embden-Meyerhof pathway), glucose => pyruvate (module M00001, complete in this genome)]
(1) alpha-D-Glucose <=> alpha-D-Glucose 6-phosphate. ATP + alpha-D-Glucose <=> ADP + alpha-D-Glucose 6-phosphate (R01786, EC 2.7.1.1). Catalysed by hexokinase: 122404840, Hex-A (122405464). Alternatively: alpha-D-Glucose + ADP <=> alpha-D-Glucose 6-phosphate + AMP (R09085, EC 2.7.1.147). Catalysed by ADP-dependent glucokinase: 122397543.
(2) alpha-D-Glucose 6-phosphate <=> D-Fructose 6-phosphate. Reaction R13199 (Pgi), as in step 9 of module M00004.
(3) D-Fructose 6-phosphate <=> D-Fructose 1,6-bisphosphate. ATP + D-Fructose 6-phosphate <=> ADP + D-Fructose 1,6-bisphosphate (R00756, EC 2.7.1.11). Catalysed by 6-phosphofructokinase 1: Pfk (122399116).
(4) D-Fructose 1,6-bisphosphate <=> Glycerone phosphate + D-Glyceraldehyde 3-phosphate (R01068, EC 4.1.2.13). Catalysed by fructose-bisphosphate aldolase, class I: 122404664, Ald1 (122404914).
(5) Glycerone phosphate <=> D-Glyceraldehyde 3-phosphate. D-Glyceraldehyde 3-phosphate <=> Glycerone phosphate (R01015, EC 5.3.1.1). Catalysed by triosephosphate isomerase (TIM): Tpi (122395981).
(6) D-Glyceraldehyde 3-phosphate <=> 3-Phospho-D-glyceroyl phosphate. D-Glyceraldehyde 3-phosphate + Orthophosphate + NAD+ <=> 3-Phospho-D-glyceroyl phosphate + NADH + H+ (R01061, EC 1.2.1.12). Catalysed by glyceraldehyde 3-phosphate dehydrogenase (phosphorylating): 122401633, 122401646.
(7) 3-Phospho-D-glyceroyl phosphate <=> 3-Phospho-D-glycerate. ATP + 3-Phospho-D-glycerate <=> ADP + 3-Phospho-D-glyceroyl phosphate (R01512, EC 2.7.2.3). Catalysed by phosphoglycerate kinase: Pgk (122395930).
(8) 3-Phospho-D-glycerate <=> 2-Phospho-D-glycerate. 2-Phospho-D-glycerate <=> 3-Phospho-D-glycerate (R01518, EC 5.4.2.11). Catalysed by 2,3-bisphosphoglycerate-dependent phosphoglycerate mutase: Pglym78 (122405421).
(9) 2-Phospho-D-glycerate <=> Phosphoenolpyruvate. 2-Phospho-D-glycerate <=> Phosphoenolpyruvate + H2O (R00658, EC 4.2.1.11). Catalysed by enolase 1/2/3: 122402672, Eno (122404956).
(10) Phosphoenolpyruvate <=> Pyruvate. ATP + Pyruvate <=> ADP + Phosphoenolpyruvate (R00200, EC 2.7.1.40). Catalysed by pyruvate kinase: 122399329.

[De novo purine biosynthesis, PRPP + glutamine => IMP (module M00048, complete in this genome)]
(1) 5-Phospho-alpha-D-ribose 1-diphosphate + L-Glutamine <=> 5-Phosphoribosylamine. 5-Phosphoribosylamine + Diphosphate + L-Glutamate <=> L-Glutamine + 5-Phospho-alpha-D-ribose 1-diphosphate + H2O (R01072, EC 2.4.2.14). Catalysed by amidophosphoribosyltransferase: 122398562.
